ijo1366_netrxn_irreversible (dmccloskey/SBaaS): Reactions with no subsystem
Organism: Escherichia coli str. K-12 substr. MG1655
3 reactions.

1. E. coli biomass objective function (iJO1366) - WT - with 53.95 GAM estimate
   0.000223 Heme O [cytoplasm] + 0.411184 L-Valine [cytoplasm] + 0.092056 L-Histidine [cytoplasm] + 0.282306 L-Isoleucine [cytoplasm] + 0.18569 potassium [cytoplasm] + 0.437778 L-Leucine [cytoplasm] + 3e-06 lipoate (protein bound) [cytoplasm] + 0.333448 L-Lysine [cytoplasm] + 0.000324 Zinc [cytoplasm] + 3.1e-05 Malonyl-CoA [cytoplasm] + 2.5e-05 [2Fe-2S] iron-sulfur cluster [cytoplasm] + 0.008253 magnesium [cytoplasm] + 0.000223 5,10-Methylenetetrahydrofolate [cytoplasm] + 0.000658 Mn2+ [cytoplasm] + 0.000223 Enterochelin [cytoplasm] + 7e-06 Molybdate [cytoplasm] + 0.004952 Calcium [cytoplasm] + 7e-06 molybdopterin cytosine dinucleotide [cytoplasm] + 0.004126 Sulfate [cytoplasm] + 0.000223 Menaquinol 8 [cytoplasm] + 0.001787 NAD+ [cytoplasm] + 4.5e-05 NADH [cytoplasm] + 0.000223 FAD [cytoplasm] + 0.000112 NADP+ [cytoplasm] + 0.000223 chorismate [cytoplasm] + 0.000335 NADPH [cytoplasm] + 0.000223 5-Methyltetrahydrofolate [cytoplasm] + 0.000307 nickel [cytoplasm] + 0.012366 phosphatidylethanolamine (dihexadecanoyl, n-C16:0) [cytoplasm] + 0.009618 phosphatidylethanolamine (dihexadec-9enoyl, n-C16:1) [cytoplasm] + 0.006388 Fe2+ [cytoplasm] + 0.004957 phosphatidylethanolamine (dioctadec-11-enoyl, n-C18:1) [cytoplasm] + 0.004952 Chloride [cytoplasm] + 0.005707 Phosphatidylglycerol (dihexadecanoyl, n-C16:0) [cytoplasm] + 0.000279 Acetyl-CoA [cytoplasm] + 0.004439 Phosphatidylglycerol (dihexadec-9-enoyl, n-C16:1) [cytoplasm] + 0.002288 Phosphatidylglycerol (dioctadec-11-enoyl, n-C18:1) [cytoplasm] + 0.000223 2-Demethylmenaquinol 8 [cytoplasm] + 0.180021 L-Phenylalanine [cytoplasm] + 0.005448 two disacharide linked murein units, tetrapeptide corsslinked tetrapeptide (A2pm->D-ala) (middle of chain) [periplasm] + 0.000223 Protoheme [cytoplasm] + 0.007428 Fe3+ [cytoplasm] + 0.214798 L-Proline [cytoplasm] + 0.00118 cardiolipin (tetraoctadec-11-enoyl, n-C18:1) [periplasm] + 0.03327 Putrescine [cytoplasm] + 0.000223 Pyridoxal 5'-phosphate [cytoplasm] + 0.000223 Ubiquinol-8 [cytoplasm] + 0.000223 10-Formyltetrahydrofolate [cytoplasm] + 0.000223 Riboflavin [cytoplasm] + 0.133993 L-Tyrosine [cytoplasm] + 0.209684 L-Serine [cytoplasm] + 0.255712 L-Glutamine [cytoplasm] + 0.000223 Siroheme [cytoplasm] + 2.4e-05 Co2+ [cytoplasm] + 0.000248 [4Fe-4S] iron-sulfur cluster [cytoplasm] + 0.499149 L-Alanine [cytoplasm] + 0.006744 Spermidine [cytoplasm] + 9.8e-05 Succinyl-CoA [cytoplasm] + 0.000223 Adenosylcobalamin [cytoplasm] + 0.000223 Thiamine diphosphate [cytoplasm] + 0.255712 L-Glutamate [cytoplasm] + 0.000223 S-Adenosyl-L-methionine [cytoplasm] + 0.000605 two disacharide linked murein units, tripeptide crosslinked tetrapeptide (A2pm->D-ala) (middle of chain) [periplasm] + 0.28742 L-Arginine [cytoplasm] + 0.246506 L-Threonine [cytoplasm] + 0.234232 L-Asparagine [cytoplasm] + 5.5e-05 Undecaprenyl diphosphate [cytoplasm] + 54.12 ATP [cytoplasm] + 0.000116 bis-molybdopterin guanine dinucleotide [cytoplasm] + 0.595297 Glycine [cytoplasm] + 2e-06 Biotin [cytoplasm] + 0.000674 Cu2+ [cytoplasm] + 0.008151 core oligosaccharide lipid A [extracellular] + 0.055234 L-Tryptophan [cytoplasm] + 0.002944 cardiolipin (tetrahexadecanoyl, n-C16:0) [periplasm] + 0.00229 cardiolipin (tetrahexadec-9-enoyl, n-C16:1) [periplasm] + 0.000168 CoA [cytoplasm] + 0.001345 two linked disacharide tripeptide murein units (uncrosslinked, middle of chain) [periplasm] + 0.129799 CTP [cytoplasm] + 0.012379 Ammonium [cytoplasm] + 0.005381 two linked disacharide tetrapeptide murein units (uncrosslinked, middle of chain) [periplasm] + 0.149336 L-Methionine [cytoplasm] + 0.088988 L-Cysteine [cytoplasm] + 0.024805 dATP [cytoplasm] + 0.012747 phosphatidylethanolamine (dioctadec-11-enoyl, n-C18:1) [periplasm] + 0.025612 dCTP [cytoplasm] + 0.000673 three disacharide linked murein units (tetrapeptide crosslinked tetrapeptide (A2pm->D-ala) & tetrapeptide corsslinked tetrapeptide (A2pm->D-ala)) (middle of chain) [periplasm] + 0.025612 dGTP [cytoplasm] + 0.024732 phosphatidylethanolamine (dihexadec-9enoyl, n-C16:1) [periplasm] + 0.000223 5,6,7,8-Tetrahydrofolate [cytoplasm] + 0.024805 dTTP [cytoplasm] + 0.031798 phosphatidylethanolamine (dihexadecanoyl, n-C16:0) [periplasm] + 0.004892 Phosphatidylglycerol (dihexadecanoyl, n-C16:0) [periplasm] + 0.234232 L-Aspartate [cytoplasm] + 0.003805 Phosphatidylglycerol (dihexadec-9-enoyl, n-C16:1) [periplasm] + 0.001961 Phosphatidylglycerol (dioctadec-11-enoyl, n-C18:1) [periplasm] + 7e-06 molybdopterin guanine dinucleotide [cytoplasm] + 0.140101 UTP [cytoplasm] + 0.154187 Glycogen [cytoplasm] + 0.000223 Reduced glutathione [cytoplasm] + 0.209121 GTP [cytoplasm] + 48.7529 H2O [cytoplasm] => 53.95 ADP [cytoplasm] + 53.95 H+ [cytoplasm] + 53.9459 Phosphate [cytoplasm] + 0.749831 Diphosphate [cytoplasm]

2. COtpp
   carbon monoxide [cytoplasm] => carbon monoxide [periplasm]

3. COtex
   carbon monoxide [periplasm] => carbon monoxide [extracellular]